Cell wall biosynthesis in Salmonella enterica subsp enterica serovar Enteritidis str CDC 2010K 1575
Subsystem of AGORA2 Salmonella enterica subsp enterica serovar Enteritidis str CDC 2010K 1575, a genome-scale metabolic model of Salmonella enterica subsp enterica serovar Enteritidis str CDC 2010K 1575, version 2.01. It holds 35 reactions and 23 genes.

1. Ethanolamine ammonia-lyase (ETHAAL), EC 4.3.1.7
   Ethanolamine -> Acetaldehyde + Ammonium  (cytosol)
   Genes: SEEE1575_RS27340 or SEEE1575_RS27335

2. glucosamine-1-phosphate N-acetyltransferase (G1PACT), EC 2.3.1.157
   Acetyl-CoA + D-Glucosamine 1-phosphate -> N-Acetyl-D-glucosamine 1-phosphate + CoA + H+  (cytosol)
   Genes: 886725.3.254_5_4.peg

3. glutamine synthetase (uaaAgld) (GLNSP1), EC 6.3.1.2
   ATP + Ammonium + Undecaprenyl-diphospho-N-acetylmuramoyl-(N-acetylglucosamine)-L-alanyl-D-glutamyl-L-lysyl-D-alanyl-D-alanine -> ADP + H+ + phosphate + Undecaprenyl-diphospho-N-acetylmuramoyl-(N-acetylglucosamine)-L-alanyl-D-glutaminyl-L-lysyl-D-alanyl-D-alanine  (cytosol)
   Genes: SEEE1575_RS25940

4. Hexadecanoyl(palmitoyl)-glycerol-3-phosphate O-acyltransferase (HDG3PACT)
   Glycerol 3-phosphate + fa6coa,Iso-C16:0 CoA Isohexadecanoyl-CoA <-> 1-hexadecanoyl-sn-glycerol 3-phosphate + CoA  (cytosol)
   Genes: SEEE1575_RS26120 or (SEEE1575_RS33885 and SEEE1575_RS43430)

5. phosphoglucosamine mutase (PGAMT), EC 5.4.2.10
   D-Glucosamine 1-phosphate <-> D-Glucosamine 6-phosphate  (cytosol)
   Genes: 886725.3.2035_3.peg

6. Stearoyl-glycerol-3-phosphate O-acyltransferase (SGAT)
   Glycerol 3-phosphate + Stearoyl-CoA (n-C18:0CoA) -> 1-octadecanoyl-sn-glycerol 3-phosphate + CoA  (cytosol)
   Genes: SEEE1575_RS26120 or (SEEE1575_RS33885 and SEEE1575_RS43430)

7. Tetradecanoyl-CoA(myristoyl)-glycerol-3-phosphate O-acyltransferase (TDG3PACT)
   Glycerol 3-phosphate + Tetradecanoyl-CoA (n-C14:0CoA) <-> 1-tetradecanoyl-sn-glycerol 3-phosphate + CoA  (cytosol)
   Genes: SEEE1575_RS26120 or (SEEE1575_RS43430 and SEEE1575_RS33885)

8. dTDP-4-amino-4,6-dideoxy-D-glucose transaminase (TDPAGTA), EC 2.6.1.59
   dTDP-4-dehydro-6-deoxy-alpha-D-glucose(2-) + L-glutamate -> 2-Oxoglutarate + dTDP-4-amino-4,6-dideoxy-D-galactose  (cytosol)
   Genes: SEEE1575_RS45910

9. dTDP-4-amino-4,6-dideoxy-D-glucose acetyltransferase (TDPADGAT), EC 2.3.1.210
   Acetyl-CoA + dTDP-4-amino-4,6-dideoxy-D-galactose -> CoA + dTDP-4-acetamido-4,6-dideoxy-D-galactose + H+  (cytosol)
   Genes: SEEE1575_RS45905

10. DTDP-4-Dehydrorhamnose 3, 5-Epimerase (TDPDRE), EC 5.1.3.13
   dTDP-4-dehydro-6-deoxy-alpha-D-glucose(2-) -> dTDP-4-dehydro-6-deoxy-L-mannose(2-)  (cytosol)
   Genes: SEEE1575_RS37070

11. myristoyl-lipoteichoic acid synthesis (n=24), linked, N-acetylglucosamine substituted (TECA5S140), EC 2.7.8.-
   Myristoyllipoteichoic acid (n=24), linked, unsubstituted + 24 UDP-N-acetyl-alpha-D-glucosamine(2-) <-> 24 H+ + Myristoyllipoteichoic acid (n=24), linked, N-acetyl-D-glucosamine + 24 UDP  (cytosol)
   Genes: SEEE1575_RS45875

12. palmitoyl-lipoteichoic acid synthesis (n=24), linked, N-acetylglucosamine substituted (TECA5S160), EC 2.7.8.-
   Palmitoyllipoteichoic acid (n=24), linked, unsubstituted + 24 UDP-N-acetyl-alpha-D-glucosamine(2-) <-> 24 H+ + Palmitoyllipoteichoic acid (n=24), linked, N-acetyl-D-glucosamine + 24 UDP  (cytosol)
   Genes: SEEE1575_RS45875

13. stearoyl-lipoteichoic acid synthesis (n=24), linked, N-acetylglucosamine substituted (TECA5S180), EC 2.7.8.-
   Stearoyllipoteichoic acid (n=24), linked, unsubstituted + 24 UDP-N-acetyl-alpha-D-glucosamine(2-) <-> 24 H+ + Stearoyllipoteichoic acid (n=24), linked, N-acetyl-D-glucosamine + 24 UDP  (cytosol)
   Genes: SEEE1575_RS45875

14. anteisopentadecanoyl-lipoteichoic acid synthesis (n=24), linked, N-acetylglucosamine substituted (TECA5SAI15), EC 2.7.8.-
   Anteisopentadecanoyllipoteichoic acid (n=24), linked, unsubstituted + 24 UDP-N-acetyl-alpha-D-glucosamine(2-) <-> Anteisopentadecanoyllipoteichoic acid (n=24), linked, N-acetyl-D-glucosamine + 24 H+ + 24 UDP  (cytosol)
   Genes: SEEE1575_RS45875

15. anteisoheptadecanoyl-lipoteichoic acid synthesis (n=24), linked, N-acetylglucosamine substituted (TECA5SAI17), EC 2.7.8.-
   Anteisoheptadecanoyllipoteichoic acid (n=24), linked, unsubstituted + 24 UDP-N-acetyl-alpha-D-glucosamine(2-) <-> Anteisoheptadecanoyllipoteichoic acid (n=24), linked, N-acetyl-D-glucosamine + 24 H+ + 24 UDP  (cytosol)
   Genes: SEEE1575_RS45875

16. isotetradecanoyl-lipoteichoic acid synthesis (n=24), linked, N-acetylglucosamine substituted (TECA5SI14), EC 2.7.8.-
   Isotetradecanoyllipoteichoic acid (n=24), linked, unsubstituted + 24 UDP-N-acetyl-alpha-D-glucosamine(2-) <-> 24 H+ + Isotetradecanoyllipoteichoic acid (n=24), linked, N-acetyl-D-glucosamine + 24 UDP  (cytosol)
   Genes: SEEE1575_RS45875

17. isopentadecanoyl-lipoteichoic acid synthesis (n=24), linked, N-acetylglucosamine substituted (TECA5SI15), EC 2.7.8.-
   Isopentadecanoyllipoteichoic acid (n=24), linked, unsubstituted + 24 UDP-N-acetyl-alpha-D-glucosamine(2-) <-> 24 H+ + Isopentadecanoyllipoteichoic acid (n=24), linked, N-acetyl-D-glucosamine + 24 UDP  (cytosol)
   Genes: SEEE1575_RS45875

18. isohexadecanoyl-lipoteichoic acid synthesis (n=24), linked, N-acetylglucosamine substituted (TECA5SI16), EC 2.7.8.-
   Isohexadecanoyllipoteichoic acid (n=24), linked, unsubstituted + 24 UDP-N-acetyl-alpha-D-glucosamine(2-) <-> 24 H+ + Isohexadecanoyllipoteichoic acid (n=24), linked, N-acetyl-D-glucosamine + 24 UDP  (cytosol)
   Genes: SEEE1575_RS45875

19. isoheptadecanoyl-lipoteichoic acid synthesis (n=24), linked, N-acetylglucosamine substituted (TECA5SI17), EC 2.7.8.-
   Isoheptadecanoyllipoteichoic acid (n=24), linked, unsubstituted + 24 UDP-N-acetyl-alpha-D-glucosamine(2-) <-> 24 H+ + Isoheptadecanoyllipoteichoic acid (n=24), linked, N-acetyl-D-glucosamine + 24 UDP  (cytosol)
   Genes: SEEE1575_RS45875

20. UDP-N-acetylenolpyruvoylglucosamine reductase (UAPGR), EC 1.1.1.158
   H+ + NADPH + UDP-N-acetyl-3-O-(1-carboxyvinyl)-D-glucosamine -> NADP+ + UDP-N-acetylmuramate  (cytosol)
   Genes: SEEE1575_RS45955

21. UDP-N-acetylmuramoyl-L-alanine synthetase (UAMAS), EC 6.3.2.8
   L-alanine + ATP + UDP-N-acetylmuramate -> ADP + H+ + phosphate + UDP-N-acetylmuramoyl-L-alanine  (cytosol)
   Genes: SEEE1575_RS29065

22. UDP-N-acetylmuramoyl-L-alanyl-D-glutamate synthetase (UAMAGS), EC 6.3.2.9
   ATP + D-Glutamate + UDP-N-acetylmuramoyl-L-alanine -> ADP + H+ + phosphate + UDP-N-acetylmuramoyl-L-alanyl-D-glutamate  (cytosol)
   Genes: SEEE1575_RS29080

23. UDP-N-acetylmuramoyl-L-alanyl-D-glutamyl-meso-2,6-diaminopimelate synthetase (UAAGDS), EC 6.3.2.13
   meso-2,6-Diaminoheptanedioate + ATP + UDP-N-acetylmuramoyl-L-alanyl-D-glutamate -> ADP + H+ + phosphate + UDP-N-acetylmuramoyl-L-alanyl-D-gamma-glutamyl-meso-2,6-diaminopimelate  (cytosol)
   Genes: SEEE1575_RS29095

24. UDP-N-acetylmuramoyl-L-alanyl-D-glutamyl-meso-2,6-diaminopimeloyl-D-alanyl-D-alanine synthetase (UGMDDS), EC 6.3.2.15
   D-Alanyl-D-alanine + ATP + UDP-N-acetylmuramoyl-L-alanyl-D-gamma-glutamyl-meso-2,6-diaminopimelate -> ADP + H+ + phosphate + UDP-N-acetylmuramoyl-L-alanyl-D-glutamyl-meso-2,6-diaminopimeloyl-D-alanyl-D-alanine  (cytosol)

25. phospho-N-acetylmuramoyl-pentapeptide-transferase (meso-2,6-diaminopimelate) (PAPPT3), EC 2.7.8.13
   Undecaprenyl phosphate + UDP-N-acetylmuramoyl-L-alanyl-D-glutamyl-meso-2,6-diaminopimeloyl-D-alanyl-D-alanine -> Undecaprenyl-diphospho-N-acetylmuramoyl-L-alanyl-D-glutamyl-meso-2,6-diaminopimeloyl-D-alanyl-D-alanine + UMP  (cytosol)
   Genes: SEEE1575_RS29085

26. UDP-N-acetylglucosamine-N-acetylmuramyl-(pentapeptide)pyrophosphoryl-undecaprenol N-acetylglucosamine transferase (UAGPT3), EC 2.4.1.227
   UDP-N-acetyl-alpha-D-glucosamine(2-) + Undecaprenyl-diphospho-N-acetylmuramoyl-L-alanyl-D-glutamyl-meso-2,6-diaminopimeloyl-D-alanyl-D-alanine -> H+ + Undecaprenyl-diphospho-N-acetylmuramoyl-(N-acetylglucosamine)-L-ala-D-glu-meso-2,6-diaminopimeloyl-D-ala-D-ala + UDP  (cytosol)
   Genes: SEEE1575_RS29070

27. glutamine synthetase (uaagmda) (GLNSP3), EC 6.3.1.2
   ATP + Ammonium + Undecaprenyl-diphospho-N-acetylmuramoyl-(N-acetylglucosamine)-L-ala-D-glu-meso-2,6-diaminopimeloyl-D-ala-D-ala -> ADP + H+ + phosphate + Undecaprenyl-diphospho-N-acetylmuramoyl-(N-acetylglucosamine)-L-alanyl-D-glutaminyl-meso-2,6-diaminopimeloyl-D-alanyl-D-alanine  (cytosol)
   Genes: SEEE1575_RS25940

28. Peptidoglycan subunit synthesis (PEPGLY)
   Peptidoglycan polymer (n-1 subunits) + H+ + Undecaprenyl-diphospho-N-acetylmuramoyl-(N-acetylglucosamine)-L-ala-D-glu-meso-2,6-diaminopimeloyl-D-ala-D-ala -> Peptidoglycan polymer (n subunits) + CO2 + Undecaprenyl diphosphate  (cytosol)
   Genes: SEEE1575_RS28745 or SEEE1575_RS24045

29. undecaprenyl-diphosphatase (UDCPDP), EC 3.6.1.27
   H2O + Undecaprenyl diphosphate -> H+ + phosphate + Undecaprenyl phosphate  (cytosol)
   Genes: SEEE1575_RS33895

30. UDP-N-acetylglucosamine:undecaprenylphosphate N-acetylglucosamine -1-phosphate transferase (ACGAMT), EC 2.7.8.33
   UDP-N-acetyl-alpha-D-glucosamine(2-) + Undecaprenyl phosphate -> UMP + Undecaprenyl diphospho N-acetyl-glucosamine  (cytosol)
   Genes: SEEE1575_RS45875

31. phospho-N-acetylmuramoyl-pentapeptide-transferase (gamma-glutamate) (PAPPT2), EC 2.7.8.13
   UDP-N-acetylmuramoyl-L-alanyl-gamma-D-glutamyl-L-lysyl-D-alanyl-D-alanine + Undecaprenyl phosphate -> Undecaprenyl-diphospho-N-acetylmuramoyl-L-alanyl-gamma-D-glutamyl-L-lysyl-D-alanyl-D-alanine + UMP  (cytosol)
   Genes: SEEE1575_RS29085

32. UDP-N-acetylglucosamine-N-acetylmuramyl-(pentapeptide)pyrophosphoryl-undecaprenol N-acetylglucosamine transferase (UAGPT2), EC 2.4.1.227
   Undecaprenyl-diphospho-N-acetylmuramoyl-L-alanyl-gamma-D-glutamyl-L-lysyl-D-alanyl-D-alanine + UDP-N-acetyl-alpha-D-glucosamine(2-) -> H+ + Undecaprenyl-diphospho-N-acetylmuramoyl-(N-acetylglucosamine)-L-alanyl-gamma-D-glutamyl-L-lysyl-D-alanyl-D-alanine + UDP  (cytosol)
   Genes: SEEE1575_RS29070

33. glutamine synthetase (uaaGgla) (GLNSP2), EC 6.3.1.2
   ATP + Ammonium + Undecaprenyl-diphospho-N-acetylmuramoyl-(N-acetylglucosamine)-L-alanyl-gamma-D-glutamyl-L-lysyl-D-alanyl-D-alanine -> ADP + H+ + phosphate + Undecaprenyl-diphospho-N-acetylmuramoyl-(N-acetylglucosamine)-L-alanyl-D-isoglutaminyl-L-lysyl-D-alanyl-D-alanine  (cytosol)
   Genes: SEEE1575_RS25940

34. Undecaprenyl diphosphate synthase (UDCPDPS), EC 2.5.1.31
   Farnesyl diphosphate + 8 Isopentenyl diphosphate -> 8 Diphosphate + Undecaprenyl diphosphate  (cytosol)
   Genes: SEEE1575_RS28585

35. URFGTT, EC 2.1.1.-
   2-Octaprenyl-6-methoxy-1,4-benzoquinone + S-Adenosyl-L-methionine -> 2-Octaprenyl-3-methyl-6-methoxy-1,4-benzoquinone + S-Adenosyl-L-homocysteine + H+  (cytosol)
   Genes: 886725.3.4073_13.peg